Glycerophospholipid Metabolism in an organism or community that the file does not name
Subsystem of iJL197 (jclachance/iJL208), a genome-scale metabolic model of an organism or community that the file does not name. It holds 5 reactions and 4 genes.

reaction | equation | compartment | EC | gene rule | PMID
Acyl-(acyl carrier protein):phosphate acyltransferase (C18:0) | H+ + Octadecanoyl-ACP (n-C18:0ACP) + Phosphate -> acyl carrier protein + Octadecanoyl-phosphate (n-C18:0) | cytosol | - | plsX [Mfl230] | -
Acyl-phosphate:glycerol-3-phosphate acyltransferase (C18:0) | Glycerol 3-phosphate + Octadecanoyl-phosphate (n-C18:0) -> 1-octadecanoyl-sn-glycerol 3-phosphate + H+ + Phosphate | cytosol | - | ygiH [Mfl337] | -
1-octadecanoyl-sn-glycerol 3-phosphate O-acyltransferase (n-C18:0) | 1-octadecanoyl-sn-glycerol 3-phosphate + Octadecanoyl-ACP (n-C18:0ACP) -> acyl carrier protein + 1,2-dioctadecanoyl-sn-glycerol 3-phosphate/Phosphatidic acid | cytosol | 2.3.1.51 | Mfl382 | -
Phosphatidate phosphatase | H2O + 1,2-dioctadecanoyl-sn-glycerol 3-phosphate/Phosphatidic acid <-> 1,2-Diacyl-sn-glycerol + Phosphate | cytosol | - | - | -
NAD-dependent glycerol-3-phosphate dehydrogenase | Glycerol 3-phosphate + NAD+ <-> Dihydroxyacetone phosphate + H+ + NADH | cytosol | 1.1.1.8, 1.1.1.94 | gpsA [Mfl200] | -